Pathway: Tryptophan metabolism - Francisella tularensis subsp. holarctica FTNF002-00
KEGG pathway fta00380
Organism: Francisella tularensis subsp. holarctica FTNF002-00 (Prokaryotes > Bacteria > other Gammaproteobacteria > Francisella)
Projected from a reference pathway through KEGG orthologs, so not all of it need apply to this organism.
Class: Metabolism > Amino acid metabolism

[Reactions]
  3-Hydroxyanthranilate => Cinnavalininate. 2 3-Hydroxyanthranilate + 4 Oxygen <=> Cinnavalininate + 2 Superoxide + 2 Hydrogen peroxide + 2 H+ (R02670, EC 1.11.1.21). Catalysed by catalase-peroxidase: katG (FTA_1588).
  Indole-3-acetaldehyde => Indole-3-acetate. Indole-3-acetaldehyde + NAD+ + H2O <=> Indole-3-acetate + NADH + H+ (R02678, EC 1.2.1.3). Catalysed by aldehyde dehydrogenase (NAD+): FTA_1064.
  2-Oxoadipate => Glutaryl-CoA. 2-Oxoadipate + CoA + NAD+ <=> Glutaryl-CoA + CO2 + NADH + H+ (R01933, EC 1.2.1.-). Catalysed by dihydrolipoyl dehydrogenase: lpdA (FTA_0330); 2-oxoglutarate dehydrogenase E2 component (dihydrolipoamide succinyltransferase): sucB (FTA_1889).
  5-Hydroxyindoleacetaldehyde => 5-Hydroxyindoleacetate. 5-Hydroxyindoleacetaldehyde + NAD+ + H2O <=> 5-Hydroxyindoleacetate + H+ + NADH (R04903, EC 1.2.1.3). Catalysed by aldehyde dehydrogenase (NAD+): FTA_1064.
